One subsystem of bin18_SPAdes_re-assembly_contigs.fa_assembly.RAST.mdl (vicru93/Community-scale-metabolic-modelling-in-AD), a genome-scale metabolic model of an organism or community that the file does not name: 16 reactions and 25 genes.
The model file names no subsystems; reactions are grouped by the subsystem or pathway that their identifiers have in BiGG, VMH, KEGG or MetaCyc, so a group may be only a fragment of its pathway.

1. acetyl-CoA:L-serine O-acetyltransferase, EC 2.3.1.30
   Acetyl-CoA + L-Serine => CoA + O-Acetyl-L-serine  (cytosol)
   Genes: bin18_SPAdes_re-assembly_contigs.fa_assembly.RAST.CDS.498_mRNA and bin18_SPAdes_re-assembly_contigs.fa_assembly.RAST.CDS.498

2. 5-Methylthio-5-deoxy-D-ribose-1-phosphate ketol-isomerase, EC 5.3.1.23
   methylthioribose-1-phosphate <=> methylthioribulose-1-phosphate  (cytosol)
   Genes: bin18_SPAdes_re-assembly_contigs.fa_assembly.RAST.CDS.224_mRNA and bin18_SPAdes_re-assembly_contigs.fa_assembly.RAST.CDS.224

3. L-Cysteine:2-oxoglutarate aminotransferase, EC 2.6.1.3, 2.6.1.1
   2-Oxoglutarate + L-Cysteine <=> L-Glutamate + Mercaptopyruvate  (cytosol)
   Genes: bin18_SPAdes_re-assembly_contigs.fa_assembly.RAST.CDS.1294_mRNA and bin18_SPAdes_re-assembly_contigs.fa_assembly.RAST.CDS.333 and bin18_SPAdes_re-assembly_contigs.fa_assembly.RAST.CDS.624_mRNA and bin18_SPAdes_re-assembly_contigs.fa_assembly.RAST.CDS.624 and bin18_SPAdes_re-assembly_contigs.fa_assembly.RAST.CDS.1294 and bin18_SPAdes_re-assembly_contigs.fa_assembly.RAST.CDS.333_mRNA

4. L-Cysteate:2-oxoglutarate aminotransferase, EC 2.6.1.1
   2-Oxoglutarate + L-Cysteate <=> L-Glutamate + 3-Sulfopyruvate  (cytosol)
   Genes: bin18_SPAdes_re-assembly_contigs.fa_assembly.RAST.CDS.1294_mRNA and bin18_SPAdes_re-assembly_contigs.fa_assembly.RAST.CDS.333 and bin18_SPAdes_re-assembly_contigs.fa_assembly.RAST.CDS.624_mRNA and bin18_SPAdes_re-assembly_contigs.fa_assembly.RAST.CDS.624 and bin18_SPAdes_re-assembly_contigs.fa_assembly.RAST.CDS.1294 and bin18_SPAdes_re-assembly_contigs.fa_assembly.RAST.CDS.333_mRNA

5. O-acetyl-L-homoserine:hydrogen sulfide S-(3-amino-3-carboxypropyl)transferase, EC 2.5.1.49, 4.2.99.10
   H2S + O-Acetyl-L-homoserine => Acetate + Homocysteine  (cytosol)
   Genes: bin18_SPAdes_re-assembly_contigs.fa_assembly.RAST.CDS.127

6. 5-Methyltetrahydrofolate:L-homocysteine S-methyltransferase, EC 2.1.1.13
   Homocysteine + 5-Methyltetrahydrofolate <=> L-Methionine + Tetrahydrofolate  (cytosol)
   Genes: bin18_SPAdes_re-assembly_contigs.fa_assembly.RAST.CDS.463 and bin18_SPAdes_re-assembly_contigs.fa_assembly.RAST.CDS.463_mRNA

7. ATP:L-methionine S-adenosyltransferase, EC 2.5.1.6
   H2O + ATP + L-Methionine => Phosphate + PPi + S-Adenosyl-L-methionine + H+  (cytosol)
   Genes: bin18_SPAdes_re-assembly_contigs.fa_assembly.RAST.CDS.1421_mRNA and bin18_SPAdes_re-assembly_contigs.fa_assembly.RAST.CDS.1421

8. S-adenosyl-L-methionine carboxy-lyase [(5-deoxy-5-adenosyl)(3-aminopropyl)methylsulfonium-forming], EC 4.1.1.50
   S-Adenosyl-L-methionine + H+ => CO2 + S-Adenosylmethioninamine  (cytosol)

9. S-Adenosylmethioninamine:putrescine 3-aminopropyltransferase, EC 2.5.1.16
   Putrescine + S-Adenosylmethioninamine => H+ + 5-Methylthioadenosine + Spermidine  (cytosol)
   Genes: bin18_SPAdes_re-assembly_contigs.fa_assembly.RAST.CDS.1843_mRNA and bin18_SPAdes_re-assembly_contigs.fa_assembly.RAST.CDS.1843

10. S-adenosyl-L-methionine methylthioadenosine-lyase (1-aminocyclopropane-1-carboxylate-forming), EC 4.4.1.14
   H+ + 5-Methylthioadenosine + 1-Aminocyclopropane-1-carboxylate => S-Adenosyl-L-methionine  (cytosol)

11. L-methionine:oxidized-thioredoxin S-oxidoreductase, EC 1.8.4.14, 1.8.4.13
   H2O + L-Methionine + trdox <=> L-Methionine S-oxide + trdrd  (cytosol)
   Genes: bin18_SPAdes_re-assembly_contigs.fa_assembly.RAST.CDS.689 and bin18_SPAdes_re-assembly_contigs.fa_assembly.RAST.CDS.689_mRNA

12. O-acetyl-L-homoserine acetate-lyase (L-homocysteine forming)
   H2S2O3 + O-Acetyl-L-homoserine + trdrd => Acetate + H+ + Sulfite + Homocysteine + trdox  (cytosol)
   Genes: bin18_SPAdes_re-assembly_contigs.fa_assembly.RAST.CDS.127

13. S-Adenosyl-L-homocysteine hydrolase, EC 3.3.1.1
   H2O + S-Adenosyl-homocysteine => Homocysteine + Adenosine  (cytosol)
   Genes: bin18_SPAdes_re-assembly_contigs.fa_assembly.RAST.CDS.1983 and bin18_SPAdes_re-assembly_contigs.fa_assembly.RAST.CDS.1983_mRNA

14. Succinyl-CoA:L-homoserine O-succinyltransferase, EC 2.3.1.46
   Succinyl-CoA + L-Homoserine => CoA + O-Succinyl-L-homoserine  (cytosol)
   Genes: bin18_SPAdes_re-assembly_contigs.fa_assembly.RAST.CDS.1574 and bin18_SPAdes_re-assembly_contigs.fa_assembly.RAST.CDS.1574_mRNA and bin18_SPAdes_re-assembly_contigs.fa_assembly.RAST.CDS.1171 and bin18_SPAdes_re-assembly_contigs.fa_assembly.RAST.CDS.1171_mRNA

15. O4-succinyl-L-homoserine:hydrogen sulfide S-(3-amino-3-carboxypropyl)transferase, EC 2.5.1.48, 2.5.1.-
   H2S + O-Succinyl-L-homoserine => Succinate + Homocysteine  (cytosol)
   Genes: bin18_SPAdes_re-assembly_contigs.fa_assembly.RAST.CDS.127

16. O-Succinyl-L-homoserine succinate-lyase (adding cysteine), EC 2.5.1.48, 4.2.99.9
   L-Cysteine + O-Succinyl-L-homoserine => Succinate + H+ + (2R)-2-azaniumyl-4-{[(2R)-2-azaniumyl-2-carboxylatoethyl]sulfanyl}butanoate  (cytosol)
   Genes: bin18_SPAdes_re-assembly_contigs.fa_assembly.RAST.CDS.127

Subsystem: Cysteine and methionine metabolism